Glyoxylate and dicarboxylate metabolism in Mycobacterium tuberculosis (strain ATCC 35801 / TMC 107 / Erdman)
Subsystem of Path2Models BMID000000142448, a genome-scale metabolic model of Mycobacterium tuberculosis (strain ATCC 35801 / TMC 107 / Erdman). It holds 17 reactions and 37 genes.
The model assigns no subsystems; reactions are grouped by the KEGG pathway of their KEGG reaction, so a group may be only a fragment of its pathway. Arrows are two-way because the pipeline did not curate directions.

- H2O + cis-aconitate(3-) <-> isocitrate(3-) in the intracellular. isocitrate hydro-lyase (cis-aconitate-forming) (EC 4.2.1.3), encoded by ERDMAN_1643. KEGG R01900.
- isocitrate(3-) <-> succinate(2-) + glyoxylate in the intracellular. isocitrate glyoxylate-lyase (succinate-forming) (EC 4.1.3.1), encoded by ERDMAN_0512 or ERDMAN_2108. KEGG R00479.
- H2O + acetyl-CoA(4-) + glyoxylate <-> H(+) + CoA + (S)-malate in the intracellular. acetyl-CoA:glyoxylate C-acetyltransferase (thioester-hydrolysing, carboxymethyl-forming) (EC 2.3.3.9, 4.1.3.2), encoded by ERDMAN_2026. KEGG R00472.
- H(+) + NADH(2-) + oxaloacetate <-> NAD(+) + (S)-malate in the intracellular. (S)-malate:NAD+ oxidoreductase (EC 1.1.1.299, 1.1.1.37, 1.1.1.38), encoded by ERDMAN_1386. KEGG R00342.
- glycine + (6S)-5,6,7,8-tetrahydrofolate + NAD(+) <-> NADH(2-) + CO(2) + NH4(+) + (6R)-5,10-methylenetetrahydrofolate in the intracellular. glycine synthase (EC 1.4.4.2, 1.8.1.4, 2.1.2.10), encoded by ERDMAN_2016 or ERDMAN_2429. KEGG R01221.
- H(+) + oxalyl-CoA(5-) <-> CO(2) + formyl-CoA(4-) in the intracellular. oxalyl-CoA carboxy-lyase (formyl-CoA-forming) (EC 4.1.1.8), encoded by ERDMAN_0137. KEGG R01908.
- (6R)-5,10-methylenetetrahydrofolate + H2O + glycine <-> L-serine + (6S)-5,6,7,8-tetrahydrofolate in the intracellular. 5,10-Methylenetetrahydrofolate:glycine hydroxymethyltransferase (EC 2.1.2.1), encoded by ERDMAN_0083 or ERDMAN_1225 or ERDMAN_2429. KEGG R00945.
- L-serine + glyoxylate <-> glycine + 3-hydroxypyruvate in the intracellular. L-Serine:glyoxylate aminotransferase (EC 2.6.1.45), encoded by ERDMAN_0083 or ERDMAN_1225. KEGG R00588.
- H2O + 10-formyltetrahydrofolate(2-) <-> H(+) + formate + (6S)-5,6,7,8-tetrahydrofolate in the intracellular. 10-Formyltetrahydrofolate amidohydrolase (EC 3.5.1.10), encoded by ERDMAN_3247. KEGG R00944.
- H(+) + L-glutamine zwitterion + ADP + phosphate <-> NH4(+) + ATP + L-glutamate in the intracellular. L-Glutamate:ammonia ligase (ADP-forming) (EC 6.3.1.2), encoded by ERDMAN_2070 or ERDMAN_2439 or ERDMAN_2441 or ERDMAN_3137. KEGG R00253.
- H2O + cis-aconitate(3-) <-> citrate in the intracellular. citrate hydro-lyase (cis-aconitate-forming) (EC 4.2.1.3, 4.2.1.4), encoded by ERDMAN_1643. KEGG R01325.
- H2O + acetyl-CoA(4-) + oxaloacetate <-> H(+) + CoA + citrate in the intracellular. acetyl-CoA:oxaloacetate C-acetyltransferase (thioester-hydrolysing) (EC 2.3.3.1, 2.3.3.3, 4.1.3.7), encoded by ERDMAN_0984 or ERDMAN_0991 or ERDMAN_1267 or ERDMAN_2748 or ERDMAN_3366. KEGG R00351.
- CoA + acetoacetyl-CoA(4-) <-> 2 acetyl-CoA(4-) in the intracellular. Acetyl-CoA:acetyl-CoA C-acetyltransferase (EC 2.3.1.16, 2.3.1.9), encoded by ERDMAN_0272 or ERDMAN_0951 or ERDMAN_1011 or ERDMAN_1199 or ERDMAN_1272 or ERDMAN_1483 or ERDMAN_2059 or ERDMAN_3863 or ERDMAN_3891 or ERDMAN_3901. KEGG R00238.
- H(+) + 3-phospho-D-glycerate + ADP <-> D-glycerate + ATP in the intracellular. ATP:(R)-glycerate 3-phosphotransferase (EC 2.7.1.31), encoded by ERDMAN_2423. KEGG R01514.
- succinyl-CoA(5-) <-> (R)-methylmalonyl-CoA(5-) in the intracellular. (R)-Methylmalonyl-CoA CoA-carbonylmutase (EC 5.4.99.2), encoded by ERDMAN_1662 or ERDMAN_1663. KEGG R00833.
- H(+) + (S)-methylmalonyl-CoA(5-) + ADP + phosphate <-> ATP + bicarbonate + propionyl-CoA(4-) in the intracellular. Propanoyl-CoA:carbon-dioxide ligase (ADP-forming) (EC 6.4.1.3), encoded by ERDMAN_1080 or ERDMAN_3596. KEGG R01859.
- 2 H(+) + 3-phospho-D-glycerate + 2-phosphonatoglycolate(3-) <-> D-ribulose 1,5-bisphosphate(4-) + dioxygen in the intracellular. D-Ribulose 1,5-bisphosphate oxygenase (EC 4.1.1.-, 4.1.1.39), encoded by ERDMAN_2267 or ERDMAN_3030. KEGG R03140.

Genes: ERDMAN_1643, ERDMAN_0984, ERDMAN_0991, ERDMAN_1267, ERDMAN_2748, ERDMAN_3366, ERDMAN_1386, ERDMAN_0272, ERDMAN_0951, ERDMAN_1011, ERDMAN_1199, ERDMAN_1272, ERDMAN_1483, ERDMAN_2059, ERDMAN_3863, ERDMAN_3891, ERDMAN_3901, ERDMAN_2070, ERDMAN_2439, ERDMAN_2441, ERDMAN_3137, ERDMAN_2423, ERDMAN_0083, ERDMAN_1225, ERDMAN_2429, ERDMAN_1662, ERDMAN_1663, ERDMAN_1080, ERDMAN_3596, ERDMAN_2026, ERDMAN_0512, ERDMAN_2108, ERDMAN_3247, ERDMAN_0137, ERDMAN_2016, ERDMAN_2267, ERDMAN_3030